# Glycerolipid metabolism - Bacillus sp. KH172YL63
KEGG pathway back00561
Organism: Bacillus sp. KH172YL63 (Prokaryotes > Bacteria > Bacilli > Bacillus)
The steps and any description are KEGG's general ones. This genome's genes are matched to them by orthology.
Only part of this genome's gene assignments is listed here.
Class: Metabolism > Lipid metabolism

Reactions
Glycerol => sn-Glycerol 3-phosphate. ATP + Glycerol <=> ADP + sn-Glycerol 3-phosphate (R00847, EC 2.7.1.30). Catalysed by glycerol kinase: glpK (KH172YL63_18860).
